Porphyrin and chlorophyll metabolism in Eggerthella sinensis
Subsystem of 242230.3 (emmamglass/ProbioticsAndWomensHealth), a genome-scale metabolic model of Eggerthella sinensis. It holds 24 reactions and 31 genes.
The model file names no subsystems; reactions are grouped by the subsystem or pathway that their identifiers have in BiGG, VMH, KEGG or MetaCyc, so a group may be only a fragment of its pathway.
Gene identifiers with a prefix, such as ele:Elen_1554, appear to be sequence matches in KEGG and can belong to other species.

1. L-threonine-O-3-phosphate carboxy-lyase, EC 4.1.1.81
   L-Threonine phosphate + H+ → (R)-1-Aminopropan-2-yl phosphate + CO2  (cytosol)
   Genes: ele:Elen_1554

2. Coproporphyrinogen-Iii:S-Adenosyl-L-Methionine Oxidoreductase(Decarboxylating), EC 1.3.98.3, 1.3.99.22
   2 S-Adenosyl-L-methionine + CoproporphyrinogenIII ⇌ ProtoporphyrinogenIX + 2 5'-Deoxyadenosine + 2 CO2 + 2 L-Methionine  (cytosol)
   Genes: ele:Elen_1649 or tro:trd_1436 or pbor:BSF38_01521 or dly:Dehly_0576 or meku:HUW50_01235 or ccoh:SAMEA4530647_0698

3. protoporphyrinogen IX:menaquinone oxidoreductase, EC 1.3.5.3
   ProtoporphyrinogenIX + 3 mql7 ⇌ Protoporphyrin + 3 Menaquinol  (cytosol)
   Genes: paen:P40081_19710

4. Magnesium-protoporphyrin IX chelatase, EC 6.6.1.1
   Mg + H2O + ATP + Protoporphyrin ⇌ Mg-protoporphyrin IX + ADP + Phosphate + 3 H+  (cytosol)
   Genes: tpr:Tpau_1700

5. FCLT, EC 4.99.1.1
   Protoporphyrin + Fe2+ ⇌ Heme + 2 H+  (cytosol)
   Genes: ele:Elen_1561

6. Cobyrinate:L-Glutamine Amido-Ligase (Adp-Forming), EC 6.3.5.11
   Cobyrinate + 2 H2O + 2 ATP + 2 L-Glutamine ⇌ Cob(II)yrinate diamide + 2 ADP + 2 Phosphate + 2 L-Glutamate + 2 H+  (cytosol)
   Genes: cbac:JI75_04595

7. rxn06887, EC 6.3.5.9
   Hydrogenobyrinate + 2 H2O + 2 ATP + 2 L-Glutamine ⇌ Hydrogenobyrinate diamide + 2 ADP + 2 Phosphate + 2 L-Glutamate + 2 H+  (cytosol)
   Genes: cbac:JI75_04595

8. adenosylcobyric acid synthase (glutamine-hydrolysing), EC 6.3.5.10
   Adenosyl cobyrinate diamide + 4 H2O + 4 ATP + 4 L-Glutamine ⇌ Adenosylcobyric acid + 4 ADP + 4 Phosphate + 4 L-Glutamate + 4 H+  (cytosol)
   Genes: lin:cbiP

9. S-Adenosyl-L-Methionine:Cobalt-Precorrin-5B (C1)-Methyltransferase, EC 2.1.1.195
   Cobalt-precorrin 5B + S-Adenosyl-L-methionine ⇌ Cobalt-precorrin 6 + S-Adenosyl-homocysteine + H+  (cytosol)
   Genes: fpa:FPR_29210 or pth:PTH_0951 or fpra:CG447_11805 or fpr:FP2_02770

10. Uroporphyrinogen Methyltransferase, EC 2.1.1.107
   2 S-Adenosyl-L-methionine + UroporphyrinogenIII ⇌ 2 S-Adenosyl-homocysteine + H+ + Precorrin 2  (cytosol)
   Genes: dai:Desaci_1932

11. S-Adenosyl-L-methionine:precorrin-3B C17-methyltransferase, EC 2.1.1.131
   Precorrin 3B + S-Adenosyl-L-methionine ⇌ Precorrin 4 + S-Adenosyl-homocysteine + 2 H+  (cytosol)
   Genes: marc:AR505_0415

12. precorrin-3B C17-methyltransferase, EC 2.1.1.131
   Cobalt-precorrin 3 + S-Adenosyl-L-methionine ⇌ Cobalt-precorrin 4 + S-Adenosyl-homocysteine + H+  (cytosol)
   Genes: marc:AR505_0415

13. S-Adenosyl-L-methionine:uroporphyrin-III C-methyltransferase, EC 1.3.1.76
   NAD + Precorrin 2 ⇌ NADH + 2 H+ + Sirohydrochlorin  (cytosol)
   Genes: eha:Ethha_1859 or gpa:GPA_16730

14. Sirohydrochlorin Ferrochelatase, EC 4.99.1.4
   Sirohydrochlorin + Fe2+ ⇌ Siroheme + 2 H+  (cytosol)
   Genes: eha:Ethha_1859 or gpa:GPA_16730

15. Anaerobic Cobalt Chelatase, EC 4.99.1.3
   Co2+ + Sirohydrochlorin ⇌ Cobalt-precorrin 2 + 2 H+  (cytosol)
   Genes: kal:KALB_1452

16. Ferroxidase, Iron Ii:Oxygen Oxidoreductase, EC 1.16.3.1
   O2 + 4 H+ + 4 Fe2+ ⇌ 4 fe3 + 2 H2O  (cytosol)
   Genes: bsol:FSW04_14200 or ele:Elen_0966

17. (S)-4-Amino-5-oxopentanoate 4,5-aminomutase, EC 5.4.3.8
   L-Glutamate1-semialdehyde ⇌ 5-Aminolevulinate  (cytosol)
   Genes: snr:SNOUR_37845 or ncn:BZZ01_15460 or dai:Desaci_1937

18. 5-Aminolevulinate hydro-lyase(adding 5-aminolevulinate and, EC 4.2.1.24
   2 5-Aminolevulinate → Porphobilinogen + 2 H2O + H+  (cytosol)
   Genes: gpa:GPA_16630

19. (4-[2-carboxyethyl]-3-[carboxymethyl]pyrrol-2-yl)methyltransferase (hydrolysing), EC 2.5.1.61, 4.3.1.8
   H2O + 4 Porphobilinogen → 4 NH3 + Hydroxymethylbilane  (cytosol)
   Genes: dai:Desaci_1931

20. Hydroxymethylbilane hydro-lyase(cyclizing), EC 4.2.1.75
   Hydroxymethylbilane ⇌ UroporphyrinogenIII + H2O  (cytosol)
   Genes: dai:Desaci_1932 or ial:IALB_0540

21. CobT, EC 2.4.2.21
   Dimethylbenzimidazole + Nicotinate ribonucleotide ⇌ alpha-Ribazole 5'-phosphate + H+ + Niacin  (cytosol)
   Genes: bpsa:BBU_1201

22. ATP:cobinamide Cobeta-adenosyltransferase, EC 2.5.1.17
   Cobinamide + ATP ⇌ Adenosyl cobinamide + Triphosphate  (cytosol)
   Genes: ele:Elen_1021

23. ATP:cob(I)yrinic acid-a,c-diamide Cobeta-adenosyltransferase, EC 2.5.1.17
   Cob(I)yrinate diamide + ATP ⇌ Adenosyl cobyrinate diamide + Triphosphate  (cytosol)
   Genes: ele:Elen_1021

24. Atp:Cob(I)Alamin Co-Beta-Adenosyltransferase, EC 2.5.1.17
   Cbl + ATP ⇌ Calomide + Triphosphate  (cytosol)
   Genes: ele:Elen_1021

Genes: eha:Ethha_1859, gpa:GPA_16730, ele:Elen_1554, gpa:GPA_16630, ele:Elen_1649, tro:trd_1436, pbor:BSF38_01521, dly:Dehly_0576, meku:HUW50_01235, ccoh:SAMEA4530647_0698, cbac:JI75_04595, fpa:FPR_29210, pth:PTH_0951, fpra:CG447_11805, fpr:FP2_02770, paen:P40081_19710, tpr:Tpau_1700, bsol:FSW04_14200, ele:Elen_0966, ele:Elen_1561, snr:SNOUR_37845, ncn:BZZ01_15460, dai:Desaci_1937, dai:Desaci_1932, ial:IALB_0540, lin:cbiP, dai:Desaci_1931, marc:AR505_0415, bpsa:BBU_1201, kal:KALB_1452, ele:Elen_1021